2702.194 (emmamglass/bacterialvaginosis_interactions): Drug metabolism - other enzymes
Organism: Gardnerella vaginalis
6 reactions and 5 genes.
The model file names no subsystems; reactions are grouped by the subsystem or pathway that their identifiers have in BiGG, VMH, KEGG or MetaCyc, so a group may be only a fragment of its pathway.
Gene identifiers with a prefix, such as gvg:HMPREF0421_20441, appear to be sequence matches in KEGG and can belong to other species.

1. 6-Methylthiopurine 5'-Monophosphate Ribonucleotide:Diphosphate Phospho-D-Ribosyltransferase, EC 2.4.2.8
   6-Methylmercaptopurine + PRPP <-> 6-Methylthioinosine-5'-monophosphate + PPi + H+  (cytosol)
   Genes: gvg:HMPREF0421_20441

2. 6-Thioinosine 5'-Monophosphate:Diphosphate Phospho-D-Ribosyltransferase, EC 2.4.2.8
   Mercaptopurine + PRPP <-> 6-Thioinosine 5'-monophosphate + PPi + H+  (cytosol)
   Genes: gvg:HMPREF0421_20441

3. 6-thioinosine 5'-monophosphate:NAD+ oxidoreductase, EC 1.1.1.205
   6-Thioinosine 5'-monophosphate + H2O + NAD <-> 6-Thioxanthine 5'-monophosphate + NADH + H+  (cytosol)
   Genes: gvg:HMPREF0421_20943 or gvg:HMPREF0421_20803

4. 6-Thioxanthine 5'-Monophosphate:L-Glutamine Amido-Ligase (Amp-Forming), EC 6.3.5.2
   H2O + L-Glutamine + 6-Thioxanthine 5'-monophosphate + ATP <-> 6-Thioguanosine monophosphate + L-Glutamate + PPi + AMP + 3 H+  (cytosol)
   Genes: gvg:HMPREF0421_20578

5. 6-Thioguanosine Monophosphate:Diphosphate Phospho-D-Ribosyltransferase, EC 2.4.2.8
   Thioguanine + PRPP <-> PPi + H+ + 6-Thioguanosine monophosphate  (cytosol)
   Genes: gvg:HMPREF0421_20441

6. 5-fluorouridine:phosphate alpha-D-ribosyltransferase, EC 2.4.2.3
   5-FU + Ribose 1-phosphate -> 5-Fluorouridine + Phosphate  (cytosol)
   Genes: psyt:DSAG12_03462